Glutathione metabolism - Sphingobium indicum B90A
KEGG pathway sinb00480
Organism: Sphingobium indicum B90A (Prokaryotes > Bacteria > Alphaproteobacteria > Sphingobium)
The steps and any description are KEGG's general ones. This genome's genes are matched to them by orthology.
Class: Metabolism > Metabolism of other amino acids

## Glutathione biosynthesis, glutamate => glutathione (module M00118, complete in this genome)
1. L-Glutamate => gamma-L-Glutamyl-L-cysteine. ATP + L-Glutamate + L-Cysteine <=> ADP + Orthophosphate + gamma-L-Glutamyl-L-cysteine (R00894, EC 6.3.2.2). Catalysed by glutamate---cysteine ligase: SIDU_15295.
2. gamma-L-Glutamyl-L-cysteine => Glutathione. ATP + gamma-L-Glutamyl-L-cysteine + Glycine <=> ADP + Orthophosphate + Glutathione (R00497, EC 6.3.2.3). Catalysed by glutathione synthase: SIDU_00640.

## Further reactions
NADPH + Glutathione disulfide => NADP+ + Glutathione. 2 Glutathione + NADP+ <=> Glutathione disulfide + NADPH + H+ (R00115, EC 1.8.1.7). Catalysed by glutathione reductase (NADPH): SIDU_05795, SIDU_11330, SIDU_17885.
Glutathione => Glutathione disulfide. Hydrogen peroxide + 2 Glutathione <=> Glutathione disulfide + 2 H2O (R00274, EC 1.11.1.9). Catalysed by glutathione peroxidase: SIDU_03860.
Glutathione => Cys-Gly + L-Glutamate. Glutathione + H2O <=> Cys-Gly + L-Glutamate (R00494, EC 3.4.19.13). Catalysed by gamma-glutamyltranspeptidase / glutathione hydrolase: SIDU_16275.
Cys-Gly => Glycine + L-Cysteine. Cys-Gly + H2O <=> L-Cysteine + Glycine (R00899, EC 3.4.11.1, 3.4.11.2). Catalysed by leucyl aminopeptidase: SIDU_02380, SIDU_07965; aminopeptidase N: pepN (SIDU_15635).
Glutathione + L-Amino acid => (5-L-Glutamyl)-L-amino acid + Cys-Gly. Glutathione + L-Amino acid <=> Cys-Gly + (5-L-Glutamyl)-L-amino acid (R01262, EC 2.3.2.2). Catalysed by gamma-glutamyltranspeptidase / glutathione hydrolase: SIDU_16275.
RX + Glutathione => R-S-Glutathione. RX + Glutathione <=> Halide + R-S-Glutathione (R03522, EC 2.5.1.18). Catalysed by glutathione S-transferase: SIDU_00705, SIDU_02395, SIDU_03815, SIDU_06370, SIDU_08060, SIDU_11270, SIDU_13085, SIDU_15205, SIDU_16400, SIDU_17815.
R-S-Glutathione => R-S-Cysteinylglycine + L-Glutamate. R-S-Glutathione + H2O <=> R-S-Cysteinylglycine + L-Glutamate (R03916, EC 2.3.2.2). Catalysed by gamma-glutamyltranspeptidase / glutathione hydrolase: SIDU_16275.
R-S-Cysteinylglycine => S-Substituted L-cysteine + Glycine. R-S-Cysteinylglycine + H2O <=> S-Substituted L-cysteine + Glycine (R04951, EC 3.4.11.1, 3.4.11.2). Catalysed by leucyl aminopeptidase: SIDU_02380, SIDU_07965; aminopeptidase N: pepN.
Glutathione => Glutathione disulfide. 2 Glutathione + ROOH <=> Glutathione disulfide + H2O + ROH (R12578, EC 1.11.1.27). Catalysed by glutaredoxin/glutathione-dependent peroxiredoxin: SIDU_06200.
NADP+ => NADPH. Isocitrate + NADP+ <=> 2-Oxoglutarate + CO2 + NADPH + H+ (R00267, EC 1.1.1.42). Catalysed by isocitrate dehydrogenase: SIDU_02905.
NADP+ => NADPH. beta-D-Glucose 6-phosphate + NADP+ <=> D-Glucono-1,5-lactone 6-phosphate + NADPH + H+ (R02736, EC 1.1.1.363, 1.1.1.49). Catalysed by glucose-6-phosphate 1-dehydrogenase: SIDU_04930, SIDU_16590.
L-Ornithine => Putrescine. L-Ornithine <=> Putrescine + CO2 (R00670, EC 4.1.1.17). Catalysed by ornithine decarboxylase: SIDU_05710.

## Modules complete in this genome
Glutathione biosynthesis, glutamate => glutathione (M00118)
